# Cardiolipin Biosynthesis CL(10:0/i-16:0/a-17:0/i-20:0) (SMP0181781, PW183473)

Organism: Homo sapiens
Category: Metabolic

## Reactions among these elements
1. Dihydroxyacetone phosphate + NADH => Glycerol 3-phosphate + NAD; catalysed by Glycerol-3-phosphate dehydrogenase [NAD(+)], cytoplasmic (GPD1)
2. Decanoyl-CoA + Glycerol 3-phosphate => Coenzyme A + LysoPA(10:0/0:0); catalysed by Glycerol-3-phosphate acyltransferase (GPAM), glycerol-3-phosphate acyltransferase
3. LysoPA(10:0/0:0) + Isohexadecanoyl-CoA => Coenzyme A + PA(10:0/i-16:0); catalysed by 1-Acyl-sn-glycerol-3-phosphate acyltransferase epsilon

## Proteins
Glycerol-3-phosphate dehydrogenase [NAD(+)], cytoplasmic (GPD1, P21695); 1-Acyl-sn-glycerol-3-phosphate acyltransferase epsilon (AGPAT5, Q9NUQ2); Phosphatidate cytidylyltransferase 2 (CDS2, O95674); CDP-diacylglycerol--glycerol-3-phosphate 3-phosphatidyltransferase, mitochondrial (PGS1, Q32NB8); Phosphatidylglycerophosphatase and protein-tyrosine phosphatase 1 (PTPMT1, Q8WUK0); Cardiolipin synthase (CRLS1, Q9UJA2); Glycerol-3-phosphate acyltransferase

## Genes in the diagram
GPAM

## Metabolites
CDP-DG(a-17:0/i-20:0); Coenzyme A; Cytidine monophosphate; Cytidine triphosphate; Decanoyl-CoA; Dihydroxyacetone phosphate; Glycerol 3-phosphate; Hydrogen Ion; Isohexadecanoyl-CoA; LysoPA(10:0/0:0); NAD; NADH; PA(10:0/i-16:0); PG(16:0/16:0); Phosphate; Pyrophosphate; Water

## Description
Cardiolipin (CL) is an important component of the inner mitochondrial membrane where it constitutes about 20% of the total lipid composition. It is essential for the optimal function of numerous enzymes that are involved in mitochondrial energy metabolism (Wikipedia). Cardiolipin biosynthesis occurs mainly in the mitochondria, but there also exists an alternative synthesis route for CDP-diacylglycerol that takes place in the endoplasmic reticulum. This second route may supplement this pathway. All membrane-localized enzymes are coloured dark green in the image. First, dihydroxyacetone phosphate (or glycerone phosphate) from glycolysis is used by the cytosolic enzyme glycerol-3-phosphate dehydrogenase [NAD(+)] to synthesize sn-glycerol 3-phosphate. Second, the mitochondrial outer membrane enzyme glycerol-3-phosphate acyltransferase esterifies an acyl-group to the sn-1 position of sn-glycerol 3-phosphate to form 1-acyl-sn-glycerol 3-phosphate (lysophosphatidic acid or LPA). Third, the enzyme 1-acyl-sn-glycerol-3-phosphate acyltransferase converts LPA into phosphatidic acid (PA or 1,2-diacyl-sn-glycerol 3-phosphate) by esterifying an acyl-group to the sn-2 position of the glycerol backbone. PA is then transferred to the inner mitochondrial membrane to continue cardiolipin synthesis. Fourth, magnesium-dependent phosphatidate cytidylyltransferase catalyzes the conversion of PA into CDP-diacylglycerol. Fifth, CDP-diacylglycerol--glycerol-3-phosphate 3-phosphatidyltransferase synthesizes phosphatidylglycerophosphate (PGP). Sixth, phosphatidylglycerophosphatase and protein-tyrosine phosphatase dephosphorylates PGP to form phosphatidylglycerol (PG). Last, cardiolipin synthase catalyzes the synthesis of cardiolipin by transferring a phosphatidyl group from a second CDP-diacylglycerol to PG. It requires a divalent metal cation cofactor.

## References
PMID 16678169, PMID 21173190, PMID 22409430, PMID 18238778, PMID 16460752, PMID 24549054, PMID 7772607, PMID 14702039, PMID 17974005